sucrose degradation V (sucrose alpha-glucosidase) in an organism or community that the file does not name
Subsystem of filtered-Reactions.tbl (DriesClose/Validation-PaRMMoSaHN), a genome-scale metabolic model of an organism or community that the file does not name. It holds 7 reactions and 6 genes.

1. sucrose glucohydrolase, EC 3.2.1.26, 3.2.1.48
   H2O + Sucrose -> D-Glucose + D-Fructose  (cytosol)
   Genes: OCPOBL_01445 or OCPOBL_02615 or OCPOBL_27615

2. D-fructose-1,6-bisphosphate D-glyceraldehyde-3-phosphate-lyase (glycerone-phosphate-forming), EC 4.1.2.13, 4.1.2.7
   D-fructose-1,6-bisphosphate <-> Glycerone-phosphate + Glyceraldehyde3-phosphate  (cytosol)
   Genes: OCPOBL_10280 or OCPOBL_11125

3. D-glyceraldehyde-3-phosphate aldose-ketose-isomerase, EC 5.3.1.1
   Glyceraldehyde3-phosphate <-> Glycerone-phosphate  (cytosol)
   Genes: OCPOBL_03765

4. Sedoheptulose 1,7-bisphosphate D-glyceraldehyde-3-phosphate-lyase, EC 4.1.2.13, 4.1.2.7
   Sedoheptulose 1,7-bisphosphate <-> Glycerone-phosphate + D-Erythrose4-phosphate  (cytosol)
   Genes: OCPOBL_10280 or OCPOBL_11125

5. D-Fructose 1-phosphate D-glyceraldehyde-3-phosphate-lyase, EC 4.1.2.13, 4.1.2.7
   D-fructose-1-phosphate <-> Glycerone-phosphate + D-Glyceraldehyde  (cytosol)
   Genes: OCPOBL_10280 or OCPOBL_11125

6. beta-D-fructose-1,6-bisphosphate D-glyceraldehyde-3-phosphate-lyase (glycerone-phosphate-forming), EC 4.1.2.13, 4.1.2.7
   1,6-di-O-phosphonato-beta-D-fructofuranose <-> Glycerone-phosphate + Glyceraldehyde3-phosphate  (cytosol)
   Genes: OCPOBL_10280 or OCPOBL_11125

7. sucrose alpha-glucohydrolase, EC 3.2.1.26, 3.2.1.48
   H2O + Sucrose -> ALPHA-D-GLUCOSE + FRUCTOSE  (cytosol)
   Genes: OCPOBL_01445 or OCPOBL_02615